One subsystem of 1262767.0 (lanl/friendlyNets), a genome-scale metabolic model of Catenibacterium sp. CAG:290: 23 reactions and 9 genes.
The model file names no subsystems; reactions are grouped by the subsystem or pathway that their identifiers have in BiGG, VMH, KEGG or MetaCyc, so a group may be only a fragment of its pathway.

1. (3R)-3-Hydroxybutanoyl-[acyl-carrier-protein] hydro-lyase, EC 2.3.1.85, 2.3.1.86, 4.2.1.58
   (R)-3-Hydroxyoctanoyl-[acyl-carrier protein] <-> (2E)-Octenoyl-[acp] + H2O  (cytosol)
   Genes: CDE28493.1

2. (3R)-3-Hydroxybutanoyl-[acyl-carrier-protein] hydro-lyase, EC 4.2.1.58
   (R)-3-Hydroxybutanoyl-[acyl-carrier protein] <-> But-2-enoyl-[acyl-carrier protein] + H2O  (cytosol)
   Genes: CDE28493.1

3. (3R)-3-Hydroxypalmitoyl-[acyl-carrier-protein] hydro-lyase, EC 2.3.1.85, 2.3.1.86, 4.2.1.59
   HMA <-> (2E)-Tetradecenoyl-[acp] + H2O  (cytosol)
   Genes: CDE28493.1

4. (3R)-3-Hydroxypalmitoyl-[acyl-carrier-protein]:NADP+ oxidoreductase, EC 1.1.1.100, 2.3.1.85, 2.3.1.86
   R-3-hydroxypalmitoyl-acyl-carrierprotein- + NADP <-> 3-oxohexadecanoyl-acp + NADPH  (cytosol)
   Genes: CDE28491.1

5. (3R)-3-Hydroxydodecanoyl-[acyl-carrier-protein]:NADP+ oxidoreductase, EC 1.1.1.100, 2.3.1.85, 2.3.1.86
   D-3-Hydroxydodecanoyl-[acp] + NADP <-> NADPH + 3-oxododecanoyl-acp  (cytosol)
   Genes: CDE28491.1

6. (3R)-3-Hydroxydecanoyl-[acyl-carrier-protein]:NADP+ oxidoreductase, EC 1.1.1.100, 2.3.1.85, 2.3.1.86
   (R)-3-Hydroxydecanoyl-[acyl-carrier protein] + NADP <-> 3-oxodecanoyl-acp + NADPH + H+  (cytosol)
   Genes: CDE28491.1

7. (3R)-3-Hydroxyhexanoyl-[acyl-carrier-protein]:NADP+ oxidoreductase, EC 1.1.1.100, 2.3.1.85, 2.3.1.86
   D-3-Hydroxyhexanoyl-[acp] + NADP <-> NADPH + 3-Oxohexanoyl-[acp]  (cytosol)
   Genes: CDE28491.1

8. (3R)-3-Hydroxybutanoyl-[acyl-carrier-protein] hydro-lyase, EC 2.3.1.85, 2.3.1.86, 4.2.1.58
   D-3-Hydroxyhexanoyl-[acp] <-> (2E)-Hexenoyl-[acp] + H2O  (cytosol)
   Genes: CDE28493.1

9. (3R)-3-Hydroxybutanoyl-[acyl-carrier protein]:NADP+ oxidoreductase, EC 1.1.1.100, 2.3.1.85, 2.3.1.86
   NADP + (R)-3-Hydroxybutanoyl-[acyl-carrier protein] <-> NADPH + Acetoacetyl-ACP  (cytosol)
   Genes: CDE28491.1

10. (3R)-3-Hydroxytetradecanoyl-[acyl-carrier-protein]:NADP+ oxidoreductase, EC 1.1.1.100, 2.3.1.85, 2.3.1.86
   NADP + HMA <-> NADPH + 3-oxotetradecanoyl-acp  (cytosol)
   Genes: CDE28491.1

11. (3R)-3-Hydroxybutanoyl-[acyl-carrier-protein] hydro-lyase, EC 2.3.1.85, 2.3.1.86, 4.2.1.58
   D-3-Hydroxydodecanoyl-[acp] <-> (2E)-Dodecenoyl-[acp] + H2O  (cytosol)
   Genes: CDE28493.1

12. Acetyl-CoA:carbon-dioxide ligase (ADP-forming), EC 6.4.1.2
   ATP + Acetyl-CoA + H2CO3 -> ADP + Phosphate + H+ + Malonyl-CoA  (cytosol)
   Genes: CDE28486.1 or CDE28485.1

13. Malonyl-CoA:[acyl-carrier-protein] S-malonyltransferase, EC 2.3.1.39, 2.3.1.85, 2.3.1.86
   H+ + Malonyl-CoA + ACP <-> CoA + Malonyl-acyl-carrierprotein-  (cytosol)
   Genes: CDE28490.1 or CDE28454.1 or CDE28482.1

14. butyryl-[acyl-carrier protein]:malonyl-[acyl-carrier-protein] C-acyltransferase (decarboxylating), EC 2.3.1.179, 2.3.1.180, 2.3.1.41
   Butyryl-ACP + Malonyl-acyl-carrierprotein- -> 3-Oxohexanoyl-[acp] + CO2 + ACP  (cytosol)
   Genes: CDE28492.1

15. acetyl-CoA:[acyl-carrier-protein] S-acetyltransferase, EC 2.3.1.179, 2.3.1.180, 2.3.1.38
   Acetyl-CoA + ACP <-> CoA + Acetyl-ACP  (cytosol)
   Genes: CDE28454.1 or CDE28482.1

16. Acyl-[acyl-carrier-protein]:malonyl-[acyl-carrier-protein] C-acyltransferase (decarboxylating), EC 2.3.1.179, 2.3.1.180, 2.3.1.41
   Acetyl-ACP + Malonyl-acyl-carrierprotein- -> CO2 + Acetoacetyl-ACP + ACP  (cytosol)
   Genes: CDE28492.1

17. hexanoyl-[acyl-carrier protein]:malonyl-[acyl-carrier-protein] C-acyltransferase (decarboxylating), EC 2.3.1.179, 2.3.1.180, 2.3.1.41
   Hexanoyl-ACP + H+ + Malonyl-acyl-carrierprotein- -> 3-oxooctanoyl-acp + CO2 + ACP  (cytosol)
   Genes: CDE28492.1

18. (3R)-3-Hydroxyoctanoyl-[acyl-carrier-protein]:NADP+ oxidoreductase, EC 1.1.1.100, 2.3.1.85, 2.3.1.86
   NADP + (R)-3-Hydroxyoctanoyl-[acyl-carrier protein] <-> NADPH + H+ + 3-oxooctanoyl-acp  (cytosol)
   Genes: CDE28491.1

19. FabH, EC 2.3.1.180
   Acetyl-CoA + Malonyl-acyl-carrierprotein- -> Acetoacetyl-ACP + CoA + CO2  (cytosol)
   Genes: CDE28487.1

20. Decanoyl-[acyl-carrier protein]:malonyl-[acyl-carrier-protein] C-acyltransferase (decarboxylating), EC 2.3.1.179, 2.3.1.180, 2.3.1.41
   Decanoyl-ACP + Malonyl-acyl-carrierprotein- -> 3-oxododecanoyl-acp + CO2 + ACP  (cytosol)
   Genes: CDE28492.1

21. dodecanoyl-[acyl-carrier-protein]:malonyl-[acyl-carrier-protein] C-acyltransferase (decarboxylating), EC 2.3.1.179, 2.3.1.180, 2.3.1.41
   Dodecanoyl-ACP + Malonyl-acyl-carrierprotein- -> 3-oxotetradecanoyl-acp + CO2 + ACP  (cytosol)
   Genes: CDE28492.1

22. Tetradecanoyl-[acyl-carrier protein]:malonyl-[acyl-carrier-protein] C-acyltransferase (decarboxylating), EC 2.3.1.179, 2.3.1.180, 2.3.1.41
   Myristoyl-ACP + Malonyl-acyl-carrierprotein- -> CO2 + 3-oxohexadecanoyl-acp + ACP  (cytosol)
   Genes: CDE28492.1

23. Octanoyl-[acyl-carrier protein]:malonyl-[acyl-carrier-protein] C-acyltransferase (decarboxylating), EC 2.3.1.179, 2.3.1.180, 2.3.1.41
   Octanoyl-ACP + Malonyl-acyl-carrierprotein- -> CO2 + 3-oxodecanoyl-acp + ACP  (cytosol)
   Genes: CDE28492.1

Subsystem: Fatty acid biosynthesis